Cardiolipin Biosynthesis CL(14:0/a-17:0/i-19:0/i-22:0) (SMP0202874, PW204567)

Organism: Homo sapiens
Category: Metabolite Pathway / Metabolic

Description:
Cardiolipin (CL) is an important component of the inner mitochondrial membrane where it constitutes about 20% of the total lipid composition. It is essential for the optimal function of numerous enzymes that are involved in mitochondrial energy metabolism (Wikipedia). Cardiolipin biosynthesis occurs mainly in the mitochondria, but there also exists an alternative synthesis route for CDP-diacylglycerol that takes place in the endoplasmic reticulum. This second route may supplement this pathway. All membrane-localized enzymes are coloured dark green in the image. First, dihydroxyacetone phosphate (or glycerone phosphate) from glycolysis is used by the cytosolic enzyme glycerol-3-phosphate dehydrogenase [NAD(+)] to synthesize sn-glycerol 3-phosphate. Second, the mitochondrial outer membrane enzyme glycerol-3-phosphate acyltransferase esterifies an acyl-group to the sn-1 position of sn-glycerol 3-phosphate to form 1-acyl-sn-glycerol 3-phosphate (lysophosphatidic acid or LPA). Third, the enzyme 1-acyl-sn-glycerol-3-phosphate acyltransferase converts LPA into phosphatidic acid (PA or 1,2-diacyl-sn-glycerol 3-phosphate) by esterifying an acyl-group to the sn-2 position of the glycerol backbone. PA is then transferred to the inner mitochondrial membrane to continue cardiolipin synthesis. Fourth, magnesium-dependent phosphatidate cytidylyltransferase catalyzes the conversion of PA into CDP-diacylglycerol. Fifth, CDP-diacylglycerol--glycerol-3-phosphate 3-phosphatidyltransferase synthesizes phosphatidylglycerophosphate (PGP). Sixth, phosphatidylglycerophosphatase and protein-tyrosine phosphatase dephosphorylates PGP to form phosphatidylglycerol (PG). Last, cardiolipin synthase catalyzes the synthesis of cardiolipin by transferring a phosphatidyl group from a second CDP-diacylglycerol to PG. It requires a divalent metal cation cofactor.

Proteins:
Glycerol-3-phosphate dehydrogenase [NAD(+)], cytoplasmic (GPD1, P21695); 1-Acyl-sn-glycerol-3-phosphate acyltransferase epsilon (AGPAT5, Q9NUQ2); Phosphatidate cytidylyltransferase 2 (CDS2, O95674); CDP-diacylglycerol--glycerol-3-phosphate 3-phosphatidyltransferase, mitochondrial (PGS1, Q32NB8); Phosphatidylglycerophosphatase and protein-tyrosine phosphatase 1 (PTPMT1, Q8WUK0); Cardiolipin synthase (CRLS1, Q9UJA2); Glycerol-3-phosphate acyltransferase

Genes in the diagram:
GPAM

Metabolites:
Anteisoheptadecanoyl-CoA; CDP-DG(i-19:0/i-22:0); Coenzyme A; Cytidine monophosphate; Cytidine triphosphate; Dihydroxyacetone phosphate; Glycerol 3-phosphate; Hydrogen Ion; LysoPA(14:0/0:0); NAD; NADH; PG(16:0/16:0); Phosphate; Pyrophosphate; Tetradecanoyl-CoA ; Water

Reactions among these elements:
1. Dihydroxyacetone phosphate + NADH => Glycerol 3-phosphate + NAD; catalysed by Glycerol-3-phosphate dehydrogenase [NAD(+)], cytoplasmic (GPD1)
2. Tetradecanoyl-CoA  + Glycerol 3-phosphate => Coenzyme A + LysoPA(14:0/0:0); catalysed by Glycerol-3-phosphate acyltransferase (GPAM), glycerol-3-phosphate acyltransferase

References:
PMID 16678169, PMID 21173190, PMID 22409430, PMID 18238778, PMID 24549054, PMID 7772607, PMID 14702039, PMID 17974005